A KEGG organism pathway
Organism: Staphylococcus aureus subsp. aureus T0131 (MRSA) (Prokaryotes > Bacteria > Bacilli > Staphylococcus)
Genes are placed on KEGG's reference pathway by orthology. The organism may not use every step.

## Reaction sequence 1
(1) Dimethylallyl diphosphate + Isopentenyl diphosphate => Geranyl diphosphate. Dimethylallyl diphosphate + Isopentenyl diphosphate <=> Diphosphate + Geranyl diphosphate (R01658, EC 2.5.1.1). Catalysed by geranylgeranyl diphosphate synthase, type II: SAT0131_01615.
(2) Geranyl diphosphate + Isopentenyl diphosphate => trans,trans-Farnesyl diphosphate. Geranyl diphosphate + Isopentenyl diphosphate <=> Diphosphate + trans,trans-Farnesyl diphosphate (R02003, EC 2.5.1.10). Catalysed by geranylgeranyl diphosphate synthase, type II: SAT0131_01615.
(3) trans,trans-Farnesyl diphosphate + Isopentenyl diphosphate => Geranylgeranyl diphosphate. trans,trans-Farnesyl diphosphate + Isopentenyl diphosphate <=> Diphosphate + Geranylgeranyl diphosphate (R02061, EC 2.5.1.29). Catalysed by geranylgeranyl diphosphate synthase, type II: SAT0131_01615.

## Reaction sequence 2 (genes listed for only part of it)
(1) Acetyl-CoA <=> Acetoacetyl-CoA. 2 Acetyl-CoA <=> CoA + Acetoacetyl-CoA (R00238, EC 2.3.1.9). Catalysed by acetyl-CoA C-acetyltransferase: SAT0131_00361, SAT0131_00636.
(2) Acetoacetyl-CoA + Acetyl-CoA => (S)-3-Hydroxy-3-methylglutaryl-CoA. (S)-3-Hydroxy-3-methylglutaryl-CoA + CoA <=> Acetyl-CoA + H2O + Acetoacetyl-CoA (R01978, EC 2.3.3.10). Catalysed by hydroxymethylglutaryl-CoA synthase: SAT0131_02755.
(3) (S)-3-Hydroxy-3-methylglutaryl-CoA => (R)-Mevalonate. Reaction R02082. No gene is listed for this step.
(4) (R)-Mevalonate => (R)-5-Phosphomevalonate. ATP + (R)-Mevalonate <=> ADP + (R)-5-Phosphomevalonate (R02245, EC 2.7.1.36). Catalysed by mevalonate kinase: SAT0131_00653.
(5) (R)-5-Phosphomevalonate => (R)-5-Diphosphomevalonate. ATP + (R)-5-Phosphomevalonate <=> ADP + (R)-5-Diphosphomevalonate (R03245, EC 2.7.4.2). Catalysed by phosphomevalonate kinase: SAT0131_00655.
(6) (R)-5-Diphosphomevalonate => Isopentenyl diphosphate. ATP + (R)-5-Diphosphomevalonate <=> ADP + Orthophosphate + Isopentenyl diphosphate + CO2 (R01121, EC 4.1.1.33). Catalysed by diphosphomevalonate decarboxylase: SAT0131_00654.
(7) Isopentenyl diphosphate <=> Dimethylallyl diphosphate (R01123, EC 5.3.3.2). Catalysed by isopentenyl-diphosphate Delta-isomerase: SAT0131_02532.

## Further reactions
(S)-3-Hydroxy-3-methylglutaryl-CoA <=> (R)-Mevalonate. (R)-Mevalonate + CoA + 2 NAD+ <=> (S)-3-Hydroxy-3-methylglutaryl-CoA + 2 NADH + 2 H+ (R02081, EC 1.1.1.88). Catalysed by hydroxymethylglutaryl-CoA reductase: SAT0131_02754.
4-(Cytidine 5'-diphospho)-2-C-methyl-D-erythritol => 2-Phospho-4-(cytidine 5'-diphospho)-2-C-methyl-D-erythritol. 4-(Cytidine 5'-diphospho)-2-C-methyl-D-erythritol + ATP <=> 2-Phospho-4-(cytidine 5'-diphospho)-2-C-methyl-D-erythritol + ADP (R05634, EC 2.7.1.148). Catalysed by 4-diphosphocytidyl-2-C-methyl-D-erythritol kinase: SAT0131_00540.
trans,trans-Farnesyl diphosphate => di-trans,poly-cis-Undecaprenyl diphosphate. trans,trans-Farnesyl diphosphate + 8 Isopentenyl diphosphate <=> di-trans,poly-cis-Undecaprenyl diphosphate + 8 Diphosphate (R06447, EC 2.5.1.31). Catalysed by undecaprenyl diphosphate synthase: SAT0131_01313.
trans,trans-Farnesyl diphosphate => all-trans-Heptaprenyl diphosphate. trans,trans-Farnesyl diphosphate + 4 Isopentenyl diphosphate <=> all-trans-Heptaprenyl diphosphate + 4 Diphosphate (R09247, EC 2.5.1.30). Catalysed by heptaprenyl diphosphate synthase component 1: SAT0131_01560; heptaprenyl diphosphate synthase component 2: SAT0131_01558.

This pathway is Terpenoid backbone biosynthesis - Staphylococcus aureus subsp. aureus T0131 (MRSA).
KEGG pathway sut00900
Class: Metabolism > Metabolism of terpenoids and polyketides

Terpenoids, also known as isoprenoids, are a large class of natural products consisting of isoprene (C5) units. There are two biosynthetic pathways, the mevalonate pathway and the non-mevalonate pathway or the MEP/DOXP pathway, for the terpenoid building blocks: isopentenyl diphosphate (IPP) and dimethylallyl diphosphate (DMAPP). The action of prenyltransferases then generates higher-order building blocks: geranyl diphosphate (GPP), farsenyl diphosphate (FPP), and geranylgeranyl diphosphate (GGPP), which are the precursors of monoterpenoids (C10), sesquiterpenoids (C15), and diterpenoids (C20), respectively. Condensation of these building blocks gives rise to the precursors of sterols (C30) and carotenoids (C40). The MEP/DOXP pathway is absent in higher animals and fungi, but in green plants the MEP/DOXP and mevalonate pathways co-exist in separate cellular compartments. The MEP/DOXP pathway, operating in the plastids, is responsible for the formation of essential oil monoterpenes and linalyl acetate, some sesquiterpenes, diterpenes, and carotenoids and phytol. The mevalonate pathway, operating in the cytosol, gives rise to triterpenes, sterols, and most sesquiterpenes.

## Modules complete in this genome
C10-C20 isoprenoid biosynthesis, bacteria (M00364)
